glucose_rbcmqparasite_flat (matthiaskoenig/sbmlsim): genome-scale metabolic model of an organism or community that the file does not name
File glucose_rbcmqparasite_flat.xml in the GitHub repository matthiaskoenig/sbmlsim.
Wholebody tissue glucose metabolism encoded in SBML format.
Redistribution and use of any part of this model, with or without modification, are permitted provided that the following conditions are met: Redistributions of this SBML file must retain the above copyright notice, this list of conditions and the following disclaimer. Redistributions in a different form must reproduce the above copyright notice, this list of conditions and the following disclaimer in the documentation and/or other materials provided with the distribution. This model is distributed in the hope that it will be useful, but WITHOUT ANY WARRANTY; without even the implied warranty of MERCHANTABILITY or FITNESS FOR A PARTICULAR PURPOSE.
Redistributions of this SBML file must retain the above copyright notice, this list of conditions and the following disclaimer.
Redistributions in a different form must reproduce the above copyright notice, this list of conditions and the following disclaimer in the documentation and/or other materials provided with the distribution.

The model has 516 reactions, 438 metabolites and 0 genes. Metabolites by compartment: vrbcu 114, vrbci 114, vpf 34, cytosol 31, mitochondrion 16, arterial blood 10, venous blood 10, gu blood 9, ad blood 8, br blood 8, he blood 8, ki blood 8, li blood 8, lu blood 8, mu blood 8, pa blood 8, sp blood 8, re blood 8, urine 8, ki tissue 3, ad tissue 2, br tissue 2, mu tissue 2, pa tissue 2, kidney urine 1.
The model file names no subsystems; reactions are grouped by the subsystem or pathway that their identifiers have in BiGG, VMH, KEGG or MetaCyc, so a group may be only a fragment of its pathway.

Subsystems (reactions, genes):
- Reactions with no subsystem: 236, 0
- Transport: 211, 0
- Exchange and demand reactions: 42, 0
- Glycolysis / Gluconeogenesis: 10, 0
- Purine metabolism: 3, 0
- Methane metabolism: 3, 0
- Citrate cycle (TCA cycle): 2, 0
- Streptomycin biosynthesis: 1, 0
- gluconeogenesis III: 1, 0
- Pentose and glucuronate interconversions: 1, 0
- (aminomethyl)phosphonate degradation: 1, 0
- Starch and sucrose metabolism: 1, 0
- starch degradation III: 1, 0
- Pyrimidine metabolism: 1, 0
- Fructose and mannose metabolism: 1, 0
- pyruvate fermentation to acetate and lactate I: 1, 0